AGORA2 Escherichia coli O104 H4 str 11 02281: Inositol phosphate metabolism
Organism: Escherichia coli O104 H4 str 11 02281
11 reactions and 10 genes.

- Water + 1-phosphatidyl-1D-myo-inositol 3,4-bisphosphate(5-) → 1-phosphatidyl-1D-myo-inositol 3-phosphate(3-) + hydrogenphosphate in the cytosol. 1-Phosphatidyl-1D-Myo-Inositol-3, 4-Bisphosphate 4-Phosphohydrolase (EC 3.1.3.66), encoded by BAE61_RS15400. Rhea 17196; KEGG R07299.
- ATP + 1D-myo-inositol 1,4,5-trisphosphate(6-) → ADP + proton + 1D-myo-inositol 1,3,4,5-tetrakisphosphate(8-) in the cytosol. Inositol-1, 4, 5-Trisphosphate 3-Kinase, encoded by BAE61_RS21615 or WP_000570540.1. MetaNetX MNXR101564.
- Water + 1D-myo-inositol 1,3,4,5-tetrakisphosphate(8-) → 1D-myo-inositol 1,3,4-trisphosphate(6-) + hydrogenphosphate in the cytosol. Inositol-1, 3, 4, 5-Trisphosphate 5-Phosphatase, encoded by WP_000589423.1. MetaNetX MNXR100889.
- Water + 1D-myo-inositol 1,4,5-trisphosphate(6-) → (1R,2R,3R,4R,5R,6S)-2,3,5,6-tetrahydroxy-4-(phosphonatooxy)cyclohexyl phosphate + hydrogenphosphate in the cytosol. Inositol-1, 4, 5-Trisphosphate 5-Phosphatase, encoded by WP_000589423.1. MetaNetX MNXR101565.
- Water + 1D-myo-inositol 1-phosphate(2-) → myo-inositol + hydrogenphosphate in the cytosol. Myo-Inositol 1-Phosphatase (EC 3.1.3.25), encoded by BAE61_RS02125. Rhea 27673; KEGG R01185; MetaNetX MNXR101570.
- Water + 1D-myo-Inositol 3,4-bisphosphate → 1D-myo-inositol 3-phosphate(2-) + hydrogenphosphate in the cytosol. Inositol-3, 4-Bisphosphate 4-Phosphatase (EC 3.1.3.66), encoded by BAE61_RS15400. MetaNetX MNXR100776.
- Water + 1D-myo-inositol 3-phosphate(2-) → myo-inositol + hydrogenphosphate in the cytosol. Myo-Inositol 3-Phosphatase (EC 3.1.3.25), encoded by BAE61_RS02125. Rhea 30742; KEGG R01187; MetaNetX MNXR101574.
- Water + 1D-myo-inositol 4-phosphate(2-) → myo-inositol + hydrogenphosphate in the cytosol. Myo-Inositol 4-Phosphatase (EC 3.1.3.25), encoded by BAE61_RS02125. Rhea 30738; KEGG R01186; MetaNetX MNXR101579.
- Water + myo-inositol hexakisphosphate(12-) ⇌ myo-inositol 1,3,4,5,6-pentakisphosphate(10-) + hydrogenphosphate in the cytosol. myo-Inositol-hexakisphosphate 6-phosphohydrolase, encoded by WP_001132955.1 or BAE61_RS16530.
- Water + 1-phosphatidyl-1D-myo-inositol 3,4,5-trisphosphate(7-) ⇌ phosphatidylinositol 4,5-bisphosphate + hydrogenphosphate in the cytosol. Phosphatidylinositol-3,4,5-trisphosphate 3-phosphohydrolase, encoded by WP_000491522.1.
- ATP + 1-phosphatidyl-1D-myo-inositol 4-phosphate(3-) ⇌ ADP + proton + phosphatidylinositol 4,5-bisphosphate in the cytosol. ATP:1-phosphatidyl-1D-myo-inositol-4-phosphate 5-phosphotransferase, encoded by WP_000818618.1 or WP_000193393.1.